Drug metabolism in Salmonella enterica subsp enterica serovar Heidelberg str SL486
Subsystem of AGORA2 Salmonella enterica subsp enterica serovar Heidelberg str SL486, a genome-scale metabolic model of Salmonella enterica subsp enterica serovar Heidelberg str SL486, version 2.01. It holds 9 reactions and 3 genes.

- 5,6-Dihydro-5-fluorouracil + Nicotinamide adenine dinucleotide phosphate <=> 5-Fluorouracil + proton + Nicotinamide adenine dinucleotide phosphate - reduced in the cytosol. Dihydrouracil Dehydrogenase (NADP) (5,6-dihydro-fluorouracil), encoded by 454164.6.2014_36.peg.
- 5-Aminosalicylic Acid (Mesalamine) + Acetyl-CoA => N-Acetyl-5-Aminosalicylic Acid + Coenzyme A in the cytosol. 5-aminosalicylic acid acetylation, encoded by 454164.6.1018_48.peg.
- Chloramphenicol [periplasm] + proton [cytosol] + Nicotinamide adenine dinucleotide phosphate - reduced [cytosol] <=> Water [cytosol] + Nicotinamide adenine dinucleotide phosphate [cytosol] + Nitrosochloramphenicol [periplasm]. Chloramphenicol Microbiota nitroreduction, periplasmatic, no gene assigned.
- Clonazepam [periplasm] + 3 proton [cytosol] + 3 Nicotinamide adenine dinucleotide phosphate - reduced [cytosol] <=> 7-Aminoclonazepam [periplasm] + 2 Water [cytosol] + 3 Nicotinamide adenine dinucleotide phosphate [cytosol]. Clonazepam Microbiota nitroreduction, periplasmatic, no gene assigned.
- 5-Fluorocytosine + Water + proton => 5-Fluorouracil + Ammonium in the cytosol. Cytosine Deaminase (5-Fluorocytosine), encoded by 454164.6.2805.peg.
- ATP [cytosol] + Water [cytosol] + potassium [periplasm] => ADP [cytosol] + proton [periplasm] + potassium [cytosol] + hydrogenphosphate [cytosol]. H+/K+ Gastric/Non-Gastric P-ATPase And ABC ATPase, periplasmatic (EC 3.6.3.10, 3.6.3.12), no gene assigned.
- Acetyl-CoA + Isoniazid <=> N-Acetylisoniazid + Coenzyme A in the cytosol. 5-aminosalicylic acid acetylation, encoded by 454164.6.1018_48.peg.
- 3 proton [periplasm] + 3 Nicotinamide adenine dinucleotide phosphate - reduced [cytosol] + Nitrazepam, Benzalin, Neozepam [periplasm] <=> 7-Amino Nitrozepam [periplasm] + 2 Water [periplasm] + 3 Nicotinamide adenine dinucleotide phosphate [cytosol]. Nitrazepam Microbiota nitroreduction, periplasmatic, no gene assigned.
- 2 proton [periplasm] + Nicotinamide adenine dinucleotide - reduced [cytosol] + Nicotinamide adenine dinucleotide phosphate [cytosol] => 2 proton [cytosol] + Nicotinamide adenine dinucleotide [cytosol] + Nicotinamide adenine dinucleotide phosphate - reduced [cytosol]. NAD(P) transhydrogenase, periplasmatic (EC 1.6.1.1), no gene assigned.